Pathway: Naphthalene degradation - Klebsiella pneumoniae blaNDM-1
KEGG pathway kpb00626
Organism: Klebsiella pneumoniae blaNDM-1 (Prokaryotes > Bacteria > Enterobacteria > Klebsiella)
Projected from a reference pathway through KEGG orthologs, so not all of it need apply to this organism.
Class: Metabolism > Xenobiotics biodegradation and metabolism

[Reactions]
  1-Hydroxymethylnaphthalene => 1-Naphthaldehyde. 1-Hydroxymethylnaphthalene + NAD+ <=> 1-Naphthaldehyde + NADH + H+ (R06917, EC 1.1.1.1). Catalysed by alcohol dehydrogenase: FH42_17385; S-(hydroxymethyl)glutathione dehydrogenase / alcohol dehydrogenase: FH42_26430, FH42_05860; acetaldehyde dehydrogenase / alcohol dehydrogenase: FH42_07115; alcohol dehydrogenase, propanol-preferring: adhP (FH42_05340).
  (2-Naphthyl)methanol => 2-Naphthaldehyde. (2-Naphthyl)methanol + NAD+ <=> 2-Naphthaldehyde + NADH + H+ (R06927, EC 1.1.1.1). Catalysed by alcohol dehydrogenase: FH42_17385; S-(hydroxymethyl)glutathione dehydrogenase / alcohol dehydrogenase: FH42_26430, FH42_05860; acetaldehyde dehydrogenase / alcohol dehydrogenase: FH42_07115; alcohol dehydrogenase, propanol-preferring: adhP.

[Compounds on the reference map, across all species]
Catechol; Succinyl-CoA; 2,5-Dihydroxybenzoate; Salicylate; Naphthalene; (2-Naphthyl)methanol; 2,3-Dihydroxytoluene; Naphthalene-1,2-diol; 1-Hydroxy-2-naphthoate; cis-1,2-Dihydronaphthalene-1,2-diol; Salicylaldehyde; trans-o-Hydroxybenzylidenepyruvate; 2-Hydroxychromene-2-carboxylate; 4-Methylcatechol; 1-Methylnaphthalene; cis-1,2-Dihydroxy-1,2-dihydro-8-methylnaphthalene; 1,2-Dihydroxy-8-methylnaphthalene; 2-Hydroxy-8-methylchromene-2-carboxylate; 2-Hydroxy-3-methylbenzalpyruvate; 3-Methylsalicylaldehyde; 3-Methylsalicylate; 1-Hydroxymethylnaphthalene; 1-Naphthaldehyde; 1-Naphthoic acid; cis-1,2-Dihydroxy-1,2-dihydro-8-carboxynaphthalene; 1,2-Dihydroxy-8-carboxynaphthalene; 2-Carboxy-2-hydroxy-8-carboxychromene; 2-Hydroxy-3-carboxybenzalpyruvate; 3-Formylsalicylic acid; 2-Hydroxyisophthalic acid; 2-Methylnaphthalene; 2-Naphthaldehyde; 4-Formylsalicylic acid; 2-Naphthoic acid; cis-1,2-Dihydroxy-1,2-dihydro-7-methylnaphthalene; 4-Methylsalicylate; cis-1,2-Dihydroxy-1,2-dihydro-7-hydroxymethylnaphthalene; 1,2-Dihydroxy-7-hydroxymethylnaphthalene; 2-Hydroxy-7-hydroxymethylchromene-2-carboxylate; 2-Hydroxy-4-hydroxymethylbenzalpyruvate; 4-Hydroxymethylsalicylaldehyde; 4-Hydroxymethylsalicylate; 4-Hydroxymethylcatechol; 5,6,7,8-Tetrahydro-2-naphthoic acid; cis-2-Carboxycyclohexyl-acetic acid; Decahydro-2-naphthoic acid; Tetralin; 2-Naphtylmethylsuccinic acid; Naphthyl-2-methyl-succinyl-CoA; Naphthyl-2-methylene-succinyl-CoA; Naphthyl-2-hydroxymethyl-succinyl CoA; Naphthyl-2-oxomethyl-succinyl-CoA; 2-Naphthoyl-CoA; 1,6-Naphthalenedisulfonic acid; 2,6-Naphthalenedisulfonic acid; 1,2-Dihydroxynaphthalene-6-sulfonate; (Z)-4-(2-Hydroxy-5-sulfonatophenyl)-2-oxo-3-butenoate; 5-Sulfosalicylate; 1-Naphthalenesulfonic acid; 2-Naphthalenesulfonic acid

[Related pathways]
  Tyrosine metabolism; Benzoate degradation; Xylene degradation
